Pathway: Biosynthesis of secondary metabolites - Fulvivirga lutea (part 1 of 2)
KEGG pathway fuv01110
Organism: Fulvivirga lutea (Prokaryotes > Bacteria > Bacteroidota > Fulvivirga)
Genes are placed on KEGG's reference pathway by orthology. The organism may not use every step.
Class: Pathway map

Histidine biosynthesis, PRPP => histidine (module M00026, complete in this genome)
(1) 5-Phospho-alpha-D-ribose 1-diphosphate <=> 1-(5-Phospho-D-ribosyl)-ATP. 1-(5-Phospho-D-ribosyl)-ATP + Diphosphate <=> ATP + 5-Phospho-alpha-D-ribose 1-diphosphate (R01071, EC 2.4.2.17). Catalysed by ATP phosphoribosyltransferase: JR347_11255.
(2) 1-(5-Phospho-D-ribosyl)-ATP <=> Phosphoribosyl-AMP. 1-(5-Phospho-D-ribosyl)-ATP + H2O <=> Phosphoribosyl-AMP + Diphosphate (R04035, EC 3.6.1.31). Catalysed by phosphoribosyl-AMP cyclohydrolase / phosphoribosyl-ATP pyrophosphohydrolase: JR347_11220.
(3) Phosphoribosyl-AMP <=> 5-(5-Phospho-D-ribosylaminoformimino)-1-(5-phosphoribosyl)-imidazole-4-carboxamide. Phosphoribosyl-AMP + H2O <=> 5-(5-Phospho-D-ribosylaminoformimino)-1-(5-phosphoribosyl)-imidazole-4-carboxamide (R04037, EC 3.5.4.19). Catalysed by phosphoribosyl-AMP cyclohydrolase / phosphoribosyl-ATP pyrophosphohydrolase: JR347_11220.
(4) 5-(5-Phospho-D-ribosylaminoformimino)-1-(5-phosphoribosyl)-imidazole-4-carboxamide <=> N-(5'-Phospho-D-1'-ribulosylformimino)-5-amino-1-(5''-phospho-D-ribosyl)-4-imidazolecarboxamide (R04640, EC 5.3.1.16). Catalysed by phosphoribosylformimino-5-aminoimidazole carboxamide ribotide isomerase: JR347_02920, hisA (JR347_11230).
(5) N-(5'-Phospho-D-1'-ribulosylformimino)-5-amino-1-(5''-phospho-D-ribosyl)-4-imidazolecarboxamide <=> D-erythro-1-(Imidazol-4-yl)glycerol 3-phosphate. N-(5'-Phospho-D-1'-ribulosylformimino)-5-amino-1-(5''-phospho-D-ribosyl)-4-imidazolecarboxamide + L-Glutamine <=> D-erythro-1-(Imidazol-4-yl)glycerol 3-phosphate + 1-(5'-Phosphoribosyl)-5-amino-4-imidazolecarboxamide + L-Glutamate (R04558, EC 4.3.2.10). Catalysed by imidazole glycerol-phosphate synthase subunit HisF: hisF (JR347_11225); imidazole glycerol-phosphate synthase subunit HisH: hisH (JR347_11235).
(6) D-erythro-1-(Imidazol-4-yl)glycerol 3-phosphate <=> 3-(Imidazol-4-yl)-2-oxopropyl phosphate. D-erythro-1-(Imidazol-4-yl)glycerol 3-phosphate <=> 3-(Imidazol-4-yl)-2-oxopropyl phosphate + H2O (R03457, EC 4.2.1.19). Catalysed by imidazoleglycerol-phosphate dehydratase / histidinol-phosphatase: hisB (JR347_11240).
(7) 3-(Imidazol-4-yl)-2-oxopropyl phosphate <=> L-Histidinol phosphate. L-Histidinol phosphate + 2-Oxoglutarate <=> 3-(Imidazol-4-yl)-2-oxopropyl phosphate + L-Glutamate (R03243, EC 2.6.1.9). Catalysed by histidinol-phosphate aminotransferase: hisC (JR347_11245).
(8) L-Histidinol phosphate <=> L-Histidinol. L-Histidinol phosphate + H2O <=> L-Histidinol + Orthophosphate (R03013, EC 3.1.3.15). Catalysed by imidazoleglycerol-phosphate dehydratase / histidinol-phosphatase: hisB.
(9) L-Histidinol <=> L-Histidinal. L-Histidinol + NAD+ <=> L-Histidinal + NADH + H+ (R03012, EC 1.1.1.23). Catalysed by histidinol dehydrogenase: hisD (JR347_11250).
(10) L-Histidinal <=> L-Histidine. L-Histidinal + H2O + NAD+ <=> L-Histidine + NADH + H+ (R01163, EC 1.1.1.23). Catalysed by histidinol dehydrogenase: hisD.

Heme biosynthesis, plants and bacteria, glutamate => heme (module M00121, complete in this genome)
(1) L-Glutamate <=> L-Glutamyl-tRNA(Glu). tRNA(Glu) + L-Glutamate + ATP <=> L-Glutamyl-tRNA(Glu) + Diphosphate + AMP (R05578, EC 6.1.1.17). Catalysed by glutamyl-tRNA synthetase: JR347_05860.
(2) L-Glutamyl-tRNA(Glu) <=> (S)-4-Amino-5-oxopentanoate. L-Glutamyl-tRNA(Glu) + NADPH + H+ <=> (S)-4-Amino-5-oxopentanoate + tRNA(Glu) + NADP+ (R04109, EC 1.2.1.70). Catalysed by glutamyl-tRNA reductase: JR347_07130.
(3) (S)-4-Amino-5-oxopentanoate <=> 5-Aminolevulinate. 5-Aminolevulinate <=> (S)-4-Amino-5-oxopentanoate (R02272, EC 5.4.3.8). Catalysed by glutamate-1-semialdehyde 2,1-aminomutase: hemL (JR347_10150).
(4) 5-Aminolevulinate <=> Porphobilinogen. 2 5-Aminolevulinate <=> Porphobilinogen + 2 H2O (R00036, EC 4.2.1.24). Catalysed by porphobilinogen synthase: hemB (JR347_02160).
(5) Porphobilinogen <=> Hydroxymethylbilane. 4 Porphobilinogen + H2O <=> Hydroxymethylbilane + 4 Ammonia (R00084, EC 2.5.1.61). Catalysed by hydroxymethylbilane synthase: hemC (JR347_07425).
(6) Hydroxymethylbilane <=> Uroporphyrinogen III. Hydroxymethylbilane <=> Uroporphyrinogen III + H2O (R03165, EC 4.2.1.75). Catalysed by uroporphyrinogen-III synthase: JR347_04465.
(7) Uroporphyrinogen III <=> Coproporphyrinogen III. Uroporphyrinogen III <=> Coproporphyrinogen III + 4 CO2 (R03197, EC 4.1.1.37). Catalysed by uroporphyrinogen decarboxylase: hemE (JR347_05495).
(8) Coproporphyrinogen III <=> Protoporphyrinogen IX. Coproporphyrinogen III + Oxygen <=> Protoporphyrinogen IX + 2 CO2 + 2 H2O (R03220, EC 1.3.3.3). Catalysed by coproporphyrinogen III oxidase: hemF (JR347_15075). Alternatively: Coproporphyrinogen III + 2 S-Adenosyl-L-methionine <=> Protoporphyrinogen IX + 2 CO2 + 2 L-Methionine + 2 5'-Deoxyadenosine (R06895, EC 1.3.98.3). Catalysed by oxygen-independent coproporphyrinogen III oxidase: hemN (JR347_11850).
(9) Protoporphyrinogen IX => Protoporphyrin. Protoporphyrinogen IX + 3 Acceptor <=> Protoporphyrin + 3 Reduced acceptor (R12605, EC 1.3.99.-). Catalysed by protoporphyrinogen IX oxidase: JR347_07370.
(10) Protoporphyrin <=> Heme. Protoporphyrin + Fe2+ <=> Heme + 2 H+ (R00310, EC 4.98.1.1). Catalysed by protoporphyrin/coproporphyrin ferrochelatase: hemH (JR347_04600).

C5 isoprenoid biosynthesis, non-mevalonate pathway (module M00096, complete in this genome)
(1) D-Glyceraldehyde 3-phosphate + Pyruvate <=> 1-Deoxy-D-xylulose 5-phosphate. Pyruvate + D-Glyceraldehyde 3-phosphate <=> 1-Deoxy-D-xylulose 5-phosphate + CO2 (R05636, EC 2.2.1.7). Catalysed by 1-deoxy-D-xylulose-5-phosphate synthase: JR347_03150.
(2) 1-Deoxy-D-xylulose 5-phosphate <=> 2-C-Methyl-D-erythritol 4-phosphate. 2-C-Methyl-D-erythritol 4-phosphate + NADP+ <=> 1-Deoxy-D-xylulose 5-phosphate + NADPH + H+ (R05688, EC 1.1.1.267). Catalysed by 1-deoxy-D-xylulose-5-phosphate reductoisomerase: JR347_17995.
(3) 2-C-Methyl-D-erythritol 4-phosphate <=> 4-(Cytidine 5'-diphospho)-2-C-methyl-D-erythritol. 2-C-Methyl-D-erythritol 4-phosphate + CTP <=> 4-(Cytidine 5'-diphospho)-2-C-methyl-D-erythritol + Diphosphate (R05633, EC 2.7.7.60). Catalysed by 2-C-methyl-D-erythritol 4-phosphate cytidylyltransferase: JR347_16675.
(4) 4-(Cytidine 5'-diphospho)-2-C-methyl-D-erythritol <=> 2-Phospho-4-(cytidine 5'-diphospho)-2-C-methyl-D-erythritol. 4-(Cytidine 5'-diphospho)-2-C-methyl-D-erythritol + ATP <=> 2-Phospho-4-(cytidine 5'-diphospho)-2-C-methyl-D-erythritol + ADP (R05634, EC 2.7.1.148). Catalysed by 4-diphosphocytidyl-2-C-methyl-D-erythritol kinase: JR347_09920.
(5) 2-Phospho-4-(cytidine 5'-diphospho)-2-C-methyl-D-erythritol <=> 2-C-Methyl-D-erythritol 2,4-cyclodiphosphate. 2-Phospho-4-(cytidine 5'-diphospho)-2-C-methyl-D-erythritol <=> 2-C-Methyl-D-erythritol 2,4-cyclodiphosphate + CMP (R05637, EC 4.6.1.12). Catalysed by 2-C-methyl-D-erythritol 2,4-cyclodiphosphate synthase: JR347_02070.
(6) 2-C-Methyl-D-erythritol 2,4-cyclodiphosphate <=> 1-Hydroxy-2-methyl-2-butenyl 4-diphosphate. 2-C-Methyl-D-erythritol 2,4-cyclodiphosphate + 2 Reduced ferredoxin <=> 1-Hydroxy-2-methyl-2-butenyl 4-diphosphate + H2O + 2 Oxidized ferredoxin (R08689, EC 1.17.7.1). Catalysed by (E)-4-hydroxy-3-methylbut-2-enyl-diphosphate synthase: ispG (JR347_16095). Alternatively: 1-Hydroxy-2-methyl-2-butenyl 4-diphosphate + H2O + Oxidized flavodoxin <=> 2-C-Methyl-D-erythritol 2,4-cyclodiphosphate + Reduced flavodoxin (R10859, EC 1.17.7.3). Catalysed by (E)-4-hydroxy-3-methylbut-2-enyl-diphosphate synthase: ispG.
(7) 1-Hydroxy-2-methyl-2-butenyl 4-diphosphate <=> Isopentenyl diphosphate. 1-Hydroxy-2-methyl-2-butenyl 4-diphosphate + 2 Reduced ferredoxin + 2 H+ <=> Isopentenyl diphosphate + 2 Oxidized ferredoxin + H2O (R05884, EC 1.17.7.4). Catalysed by 4-hydroxy-3-methylbut-2-en-1-yl diphosphate reductase: JR347_04030.
(8) Isopentenyl diphosphate <=> Dimethylallyl diphosphate (R01123, EC 5.3.3.2). Catalysed by isopentenyl-diphosphate Delta-isomerase: idi (JR347_10500).

Tryptophan biosynthesis, chorismate => tryptophan (module M00023, complete in this genome)
(1) Chorismate <=> Anthranilate. Chorismate + Ammonia <=> Anthranilate + Pyruvate + H2O (R00985, EC 4.1.3.27). Catalysed by anthranilate synthase component I: JR347_11070; anthranilate synthase component II: JR347_11075. Alternatively: Chorismate + L-Glutamine <=> Anthranilate + Pyruvate + L-Glutamate (R00986, EC 4.1.3.27). Catalysed by anthranilate synthase component I: JR347_11070; anthranilate synthase component II: JR347_11075.
(2) Anthranilate <=> N-(5-Phospho-D-ribosyl)anthranilate. N-(5-Phospho-D-ribosyl)anthranilate + Diphosphate <=> Anthranilate + 5-Phospho-alpha-D-ribose 1-diphosphate (R01073, EC 2.4.2.18). Catalysed by anthranilate phosphoribosyltransferase: trpD (JR347_11080).
(3) N-(5-Phospho-D-ribosyl)anthranilate <=> 1-(2-Carboxyphenylamino)-1-deoxy-D-ribulose 5-phosphate (R03509, EC 5.3.1.24). Catalysed by phosphoribosylanthranilate isomerase: JR347_11090.
(4) 1-(2-Carboxyphenylamino)-1-deoxy-D-ribulose 5-phosphate <=> Indoleglycerol phosphate. 1-(2-Carboxyphenylamino)-1-deoxy-D-ribulose 5-phosphate <=> Indoleglycerol phosphate + CO2 + H2O (R03508, EC 4.1.1.48). Catalysed by indole-3-glycerol phosphate synthase: trpC (JR347_11085).
(5) Indoleglycerol phosphate <=> L-Tryptophan. L-Serine + Indoleglycerol phosphate <=> L-Tryptophan + D-Glyceraldehyde 3-phosphate + H2O (R02722, EC 4.2.1.20). Catalysed by tryptophan synthase alpha chain: JR347_11100; tryptophan synthase beta chain: trpB (JR347_11095).

Glyoxylate cycle (module M00012, complete in this genome)
(1) Acetyl-CoA + Oxaloacetate <=> Citrate. Citrate + CoA <=> Acetyl-CoA + H2O + Oxaloacetate (R00351, EC 2.3.3.1). Catalysed by citrate synthase: JR347_11790.
(2) Citrate <=> cis-Aconitate. Citrate <=> cis-Aconitate + H2O (R01325, EC 4.2.1.3). Catalysed by aconitate hydratase: JR347_11365.
(3) cis-Aconitate <=> Isocitrate. Isocitrate <=> cis-Aconitate + H2O (R01900, EC 4.2.1.3). Catalysed by aconitate hydratase: JR347_11365.
(4) Isocitrate <=> Glyoxylate. Isocitrate <=> Succinate + Glyoxylate (R00479, EC 4.1.3.1). Catalysed by isocitrate/methylisocitrate lyase: aceA (JR347_05140).
(5) Acetyl-CoA + Glyoxylate <=> (S)-Malate. (S)-Malate + CoA <=> Acetyl-CoA + H2O + Glyoxylate (R00472, EC 2.3.3.9). Catalysed by malate synthase: aceB (JR347_05135).
(6) (S)-Malate <=> Oxaloacetate. (S)-Malate + NAD+ <=> Oxaloacetate + NADH + H+ (R00342, EC 1.1.1.37). Catalysed by malate dehydrogenase: mdh (JR347_07685).

Lycopene biosynthesis, geranylgeranyl-PP => lycopene (module M00097, complete in this genome)
(1) Geranylgeranyl diphosphate <=> Prephytoene diphosphate. 2 Geranylgeranyl diphosphate <=> Diphosphate + Prephytoene diphosphate (R02065, EC 2.5.1.32). Catalysed by 15-cis-phytoene synthase: JR347_10505.
(2) Prephytoene diphosphate <=> 15-cis-Phytoene. Prephytoene diphosphate <=> Diphosphate + 15-cis-Phytoene (R04218, EC 2.5.1.32). Catalysed by 15-cis-phytoene synthase: JR347_10505.
(3) 15-cis-Phytoene <=> 15,9'-dicis-Phytofluene. Reaction R09653. No gene is listed for this step.
(4) 15,9'-dicis-Phytofluene <=> 9,15,9'-tricis-zeta-Carotene. Reaction R09654. No gene is listed for this step.
(5) 9,15,9'-tricis-zeta-Carotene <=> 9,9'-dicis-zeta-Carotene. Reaction R09655. No gene is listed for this step.
(6) 9,9'-dicis-zeta-Carotene <=> 7,9,9'-tricis-Neurosporene. Reaction R09656. No gene is listed for this step.
(7) 7,9,9'-tricis-Neurosporene <=> 7,9,7',9'-tetracis-Lycopene. Reaction R09658. No gene is listed for this step.
(8) 7,9,7',9'-tetracis-Lycopene <=> Lycopene. Reaction R07512. No gene is listed for this step.
(9) From the product of step 2: 15-cis-Phytoene <=> all-trans-Phytofluene. 15-cis-Phytoene + Acceptor <=> all-trans-Phytofluene + Reduced acceptor (R09692, EC 1.3.99.28, 1.3.99.29, 1.3.99.31). Catalysed by phytoene desaturase: crtI (JR347_10510).
(10) all-trans-Phytofluene <=> all-trans-zeta-Carotene. all-trans-Phytofluene + Acceptor <=> all-trans-zeta-Carotene + Reduced acceptor (R04787, EC 1.3.99.28, 1.3.99.29, 1.3.99.31). Catalysed by phytoene desaturase: crtI.
(11) all-trans-zeta-Carotene <=> all-trans-Neurosporene. all-trans-zeta-Carotene + Reduced acceptor + Oxygen <=> all-trans-Neurosporene + 2 H2O + Acceptor (R04798, EC 1.3.99.26, 1.3.99.28, 1.3.99.31). Catalysed by phytoene desaturase: crtI.
(12) all-trans-Neurosporene <=> Lycopene. all-trans-Neurosporene + Reduced acceptor + Oxygen <=> Lycopene + Acceptor + 2 H2O (R04800, EC 1.3.99.26, 1.3.99.31). Catalysed by phytoene desaturase: crtI.

dTDP-L-Rha biosynthesis, Glc-1P => dTDP-L-Rha (module M00793, complete in this genome)
(1) D-Glucose 1-phosphate <=> dTDP-glucose. dTTP + D-Glucose 1-phosphate <=> Diphosphate + dTDP-glucose (R02328, EC 2.7.7.24). Catalysed by glucose-1-phosphate thymidylyltransferase: rfbA (JR347_04885), JR347_18215.
(2) dTDP-glucose <=> dTDP-4-oxo-6-deoxy-D-glucose. dTDP-glucose <=> dTDP-4-oxo-6-deoxy-D-glucose + H2O (R06513, EC 4.2.1.46). Catalysed by dTDP-glucose 4,6-dehydratase: JR347_02380, rfbB (JR347_04875).
(3) dTDP-4-oxo-6-deoxy-D-glucose <=> dTDP-4-dehydro-beta-L-rhamnose (R06514, EC 5.1.3.13). Catalysed by dTDP-4-dehydrorhamnose 3,5-epimerase: rfbC (JR347_04880).
(4) dTDP-4-dehydro-beta-L-rhamnose <=> dTDP-L-rhamnose. dTDP-L-rhamnose + NADP+ <=> dTDP-4-dehydro-beta-L-rhamnose + NADPH + H+ (R02777, EC 1.1.1.133). Catalysed by dTDP-4-dehydrorhamnose reductase: JR347_07415.

Zeaxanthin biosynthesis, lycopene => beta-carotene => zeaxanthin (module M01045, complete in this genome)
(1) Lycopene <=> gamma-Carotene (R05341, EC 5.5.1.19). Catalysed by lycopene beta-cyclase: JR347_10455.
(2) gamma-Carotene <=> beta-Carotene (R03824, EC 5.5.1.19). Catalysed by lycopene beta-cyclase: JR347_10455.
(3) beta-Carotene <=> beta-Cryptoxanthin. beta-Carotene + 2 Reduced ferredoxin + H+ + Oxygen <=> beta-Cryptoxanthin + 2 Oxidized ferredoxin + H2O (R07558, EC 1.14.15.24). Catalysed by beta-carotene 3-hydroxylase: JR347_10470.
(4) beta-Cryptoxanthin <=> Zeaxanthin. beta-Cryptoxanthin + 2 Reduced ferredoxin + H+ + Oxygen <=> Zeaxanthin + 2 Oxidized ferredoxin + H2O (R07559, EC 1.14.15.24). Catalysed by beta-carotene 3-hydroxylase: JR347_10470.

C10-C20 isoprenoid biosynthesis, bacteria (module M00364, complete in this genome)
(1) Dimethylallyl diphosphate + Isopentenyl diphosphate <=> Geranyl diphosphate. Dimethylallyl diphosphate + Isopentenyl diphosphate <=> Diphosphate + Geranyl diphosphate (R01658, EC 2.5.1.1). Catalysed by geranylgeranyl diphosphate synthase, type II: JR347_03010.
(2) Geranyl diphosphate + Isopentenyl diphosphate <=> trans,trans-Farnesyl diphosphate. Geranyl diphosphate + Isopentenyl diphosphate <=> Diphosphate + trans,trans-Farnesyl diphosphate (R02003, EC 2.5.1.10). Catalysed by geranylgeranyl diphosphate synthase, type II: JR347_03010.
(3) trans,trans-Farnesyl diphosphate + Isopentenyl diphosphate <=> Geranylgeranyl diphosphate. trans,trans-Farnesyl diphosphate + Isopentenyl diphosphate <=> Diphosphate + Geranylgeranyl diphosphate (R02061, EC 2.5.1.29). Catalysed by geranylgeranyl diphosphate synthase, type II: JR347_03010.

Riboflavin biosynthesis, plants and bacteria, GTP => riboflavin/FMN/FAD (module M00125, partly present)
(1) GTP <=> 2,5-Diamino-6-(5-phospho-D-ribosylamino)pyrimidin-4(3H)-one. GTP + 4 H2O <=> Formate + 2,5-Diamino-6-(5-phospho-D-ribosylamino)pyrimidin-4(3H)-one + 2 Orthophosphate (R00425, EC 3.5.4.25). Catalysed by 3,4-dihydroxy 2-butanone 4-phosphate synthase / GTP cyclohydrolase II: JR347_15810.
(2) 2,5-Diamino-6-(5-phospho-D-ribosylamino)pyrimidin-4(3H)-one <=> 5-Amino-6-(5'-phosphoribosylamino)uracil. 2,5-Diamino-6-(5-phospho-D-ribosylamino)pyrimidin-4(3H)-one + H2O <=> 5-Amino-6-(5'-phosphoribosylamino)uracil + Ammonia (R03459, EC 3.5.4.26). Catalysed by diaminohydroxyphosphoribosylaminopyrimidine deaminase / 5-amino-6-(5-phosphoribosylamino)uracil reductase: ribD (JR347_04945), JR347_13010.
(3) 5-Amino-6-(5'-phosphoribosylamino)uracil <=> 5-Amino-6-(5'-phospho-D-ribitylamino)uracil. 5-Amino-6-(5'-phospho-D-ribitylamino)uracil + NADP+ <=> 5-Amino-6-(5'-phosphoribosylamino)uracil + NADPH + H+ (R03458, EC 1.1.1.193). Catalysed by diaminohydroxyphosphoribosylaminopyrimidine deaminase / 5-amino-6-(5-phosphoribosylamino)uracil reductase: ribD, JR347_13010.
(4) 5-Amino-6-(5'-phospho-D-ribitylamino)uracil <=> 5-Amino-6-(1-D-ribitylamino)uracil. Reaction R07280. No gene is listed for this step.
(5) New starting compound: D-Ribulose 5-phosphate <=> L-3,4-Dihydroxybutan-2-one 4-phosphate. D-Ribulose 5-phosphate <=> L-3,4-Dihydroxybutan-2-one 4-phosphate + Formate (R07281, EC 4.1.99.12). Catalysed by 3,4-dihydroxy 2-butanone 4-phosphate synthase / GTP cyclohydrolase II: JR347_15810.
(6) 5-Amino-6-(1-D-ribitylamino)uracil + L-3,4-Dihydroxybutan-2-one 4-phosphate <=> 6,7-Dimethyl-8-(D-ribityl)lumazine. 5-Amino-6-(1-D-ribitylamino)uracil + L-3,4-Dihydroxybutan-2-one 4-phosphate <=> 6,7-Dimethyl-8-(D-ribityl)lumazine + 2 H2O + Orthophosphate (R04457, EC 2.5.1.78). Catalysed by 6,7-dimethyl-8-ribityllumazine synthase: JR347_00090.
(7) 6,7-Dimethyl-8-(D-ribityl)lumazine <=> Riboflavin. 2 6,7-Dimethyl-8-(D-ribityl)lumazine <=> Riboflavin + 5-Amino-6-(1-D-ribitylamino)uracil (R00066, EC 2.5.1.9). Catalysed by riboflavin synthase: JR347_15095.
(8) Riboflavin <=> FMN. ATP + Riboflavin <=> ADP + FMN (R00549, EC 2.7.1.26). Catalysed by riboflavin kinase / FMN adenylyltransferase: JR347_14825.
(9) FMN <=> FAD. ATP + FMN <=> Diphosphate + FAD (R00161, EC 2.7.7.2). Catalysed by riboflavin kinase / FMN adenylyltransferase: JR347_14825.

Menaquinone biosynthesis, chorismate (+ polyprenyl-PP) => menaquinol (module M00116, partly present)
(1) Chorismate <=> Isochorismate (R01717, EC 5.4.4.2). Catalysed by isochorismate synthase: JR347_14740.
(2) Isochorismate <=> 2-Succinyl-5-enolpyruvyl-6-hydroxy-3-cyclohexene-1-carboxylate. Isochorismate + 2-Oxoglutarate <=> 2-Succinyl-5-enolpyruvyl-6-hydroxy-3-cyclohexene-1-carboxylate + CO2 (R08165, EC 2.2.1.9). Catalysed by 2-succinyl-5-enolpyruvyl-6-hydroxy-3-cyclohexene-1-carboxylate synthase: menD (JR347_14745).
(3) 2-Succinyl-5-enolpyruvyl-6-hydroxy-3-cyclohexene-1-carboxylate <=> (1R,6R)-6-Hydroxy-2-succinylcyclohexa-2,4-diene-1-carboxylate. Reaction R08166. No gene is listed for this step.
(4) (1R,6R)-6-Hydroxy-2-succinylcyclohexa-2,4-diene-1-carboxylate <=> 2-Succinylbenzoate. 2-Succinylbenzoate + H2O <=> (1R,6R)-6-Hydroxy-2-succinylcyclohexa-2,4-diene-1-carboxylate (R04031, EC 4.2.1.113). Catalysed by o-succinylbenzoate synthase: JR347_11680.
(5) 2-Succinylbenzoate <=> 2-Succinylbenzoyl-CoA. ATP + 2-Succinylbenzoate + CoA <=> AMP + Diphosphate + 2-Succinylbenzoyl-CoA (R04030, EC 6.2.1.26). Catalysed by o-succinylbenzoate---CoA ligase: JR347_14755.
(6) 2-Succinylbenzoyl-CoA <=> 1,4-Dihydroxy-2-naphthoyl-CoA. 2-Succinylbenzoyl-CoA <=> 1,4-Dihydroxy-2-naphthoyl-CoA + H2O (R07263, EC 4.1.3.36). Catalysed by naphthoate synthase: JR347_09465.
(7) 1,4-Dihydroxy-2-naphthoyl-CoA <=> 1,4-Dihydroxy-2-naphthoate. 1,4-Dihydroxy-2-naphthoyl-CoA + H2O <=> 1,4-Dihydroxy-2-naphthoate + CoA (R07262, EC 3.1.2.28). Catalysed by 1,4-dihydroxy-2-naphthoyl-CoA hydrolase: JR347_14735.
(8) 1,4-Dihydroxy-2-naphthoate + all-trans-Polyprenyl diphosphate <=> Demethylmenaquinol. all-trans-Polyprenyl diphosphate + 1,4-Dihydroxy-2-naphthoate <=> Demethylmenaquinol + Diphosphate + CO2 (R10757, EC 2.5.1.74). Catalysed by 1,4-dihydroxy-2-naphthoate polyprenyltransferase: JR347_09445.
(9) Demethylmenaquinol <=> Menaquinol. Demethylmenaquinol + S-Adenosyl-L-methionine <=> Menaquinol + S-Adenosyl-L-homocysteine (R09736, EC 2.1.1.163). Catalysed by demethylmenaquinone methyltransferase / 2-methoxy-6-polyprenyl-1,4-benzoquinol methylase: ubiE (JR347_00885).

Lysine biosynthesis, DAP aminotransferase pathway, aspartate => lysine (module M00527, partly present)
(1) L-Aspartate <=> 4-Phospho-L-aspartate. ATP + L-Aspartate <=> ADP + 4-Phospho-L-aspartate (R00480, EC 2.7.2.4). Catalysed by aspartate kinase: JR347_00915, JR347_06615.
(2) 4-Phospho-L-aspartate <=> L-Aspartate 4-semialdehyde. L-Aspartate 4-semialdehyde + Orthophosphate + NADP+ <=> 4-Phospho-L-aspartate + NADPH + H+ (R02291, EC 1.2.1.11). Catalysed by aspartate-semialdehyde dehydrogenase: JR347_04165.
(3) L-Aspartate 4-semialdehyde <=> (2S,4S)-4-Hydroxy-2,3,4,5-tetrahydrodipicolinate. L-Aspartate 4-semialdehyde + Pyruvate <=> (2S,4S)-4-Hydroxy-2,3,4,5-tetrahydrodipicolinate + H2O (R10147, EC 4.3.3.7). Catalysed by 4-hydroxy-tetrahydrodipicolinate synthase: JR347_12285.
(4) (2S,4S)-4-Hydroxy-2,3,4,5-tetrahydrodipicolinate <=> 2,3,4,5-Tetrahydrodipicolinate. 2,3,4,5-Tetrahydrodipicolinate + NAD+ + H2O <=> (2S,4S)-4-Hydroxy-2,3,4,5-tetrahydrodipicolinate + NADH + H+ (R04198, EC 1.17.1.8). Catalysed by 4-hydroxy-tetrahydrodipicolinate reductase: dapB (JR347_10960). Alternatively: 2,3,4,5-Tetrahydrodipicolinate + NADP+ + H2O <=> (2S,4S)-4-Hydroxy-2,3,4,5-tetrahydrodipicolinate + NADPH + H+ (R04199, EC 1.17.1.8). Catalysed by 4-hydroxy-tetrahydrodipicolinate reductase: dapB.
(5) 2,3,4,5-Tetrahydrodipicolinate <=> LL-2,6-Diaminoheptanedioate. Reaction R07613. No gene is listed for this step.
(6) LL-2,6-Diaminoheptanedioate <=> meso-2,6-Diaminoheptanedioate (R02735, EC 5.1.1.7). Catalysed by diaminopimelate epimerase: JR347_05965.
(7) meso-2,6-Diaminoheptanedioate <=> L-Lysine. meso-2,6-Diaminoheptanedioate <=> L-Lysine + CO2 (R00451, EC 4.1.1.20). Catalysed by diaminopimelate decarboxylase: lysA (JR347_02935).

Shikimate pathway, phosphoenolpyruvate + erythrose-4P => chorismate (module M00022, partly present)
(1) Phosphoenolpyruvate + D-Erythrose 4-phosphate <=> 2-Dehydro-3-deoxy-D-arabino-heptonate 7-phosphate. Phosphoenolpyruvate + D-Erythrose 4-phosphate + H2O <=> 2-Dehydro-3-deoxy-D-arabino-heptonate 7-phosphate + Orthophosphate (R01826, EC 2.5.1.54). Catalysed by 3-deoxy-7-phosphoheptulonate synthase: aroF (JR347_11105).
(2) 2-Dehydro-3-deoxy-D-arabino-heptonate 7-phosphate <=> 3-Dehydroquinate. 2-Dehydro-3-deoxy-D-arabino-heptonate 7-phosphate <=> 3-Dehydroquinate + Orthophosphate (R03083, EC 4.2.3.4). Catalysed by 3-dehydroquinate synthase: aroB (JR347_01295).
(3) 3-Dehydroquinate <=> 3-Dehydroshikimate. 3-Dehydroquinate <=> 3-Dehydroshikimate + H2O (R03084, EC 4.2.1.10). Catalysed by 3-dehydroquinate dehydratase II: aroQ (JR347_00760).
(4) 3-Dehydroshikimate <=> Shikimate. Reaction R02413. No gene is listed for this step.
(5) Shikimate <=> Shikimate 3-phosphate. ATP + Shikimate <=> ADP + Shikimate 3-phosphate (R02412, EC 2.7.1.71). Catalysed by shikimate kinase: JR347_18160.
(6) Shikimate 3-phosphate <=> 5-O-(1-Carboxyvinyl)-3-phosphoshikimate. Phosphoenolpyruvate + Shikimate 3-phosphate <=> Orthophosphate + 5-O-(1-Carboxyvinyl)-3-phosphoshikimate (R03460, EC 2.5.1.19). Catalysed by 3-phosphoshikimate 1-carboxyvinyltransferase: JR347_01305.
(7) 5-O-(1-Carboxyvinyl)-3-phosphoshikimate <=> Chorismate. 5-O-(1-Carboxyvinyl)-3-phosphoshikimate <=> Chorismate + Orthophosphate (R01714, EC 4.2.3.5). Catalysed by chorismate synthase: aroC (JR347_05275).

Pantothenate biosynthesis, valine/L-aspartate => pantothenate (module M00119, partly present)
(1) L-Valine <=> 3-Methyl-2-oxobutanoic acid. L-Valine + 2-Oxoglutarate <=> 3-Methyl-2-oxobutanoic acid + L-Glutamate (R01214, EC 2.6.1.42). Catalysed by branched-chain amino acid aminotransferase: JR347_01055, ilvE (JR347_03235).
(2) 3-Methyl-2-oxobutanoic acid <=> 2-Dehydropantoate. 5,10-Methylenetetrahydrofolate + 3-Methyl-2-oxobutanoic acid + H2O <=> Tetrahydrofolate + 2-Dehydropantoate (R01226, EC 2.1.2.11). Catalysed by 3-methyl-2-oxobutanoate hydroxymethyltransferase: panB (JR347_05090).
(3) 2-Dehydropantoate <=> (R)-Pantoate. Reaction R02472. No gene is listed for this step.
(4) New starting compound: L-Aspartate <=> beta-Alanine. L-Aspartate <=> beta-Alanine + CO2 (R00489, EC 4.1.1.11). Catalysed by aspartate 1-decarboxylase: JR347_05895; tyrosine decarboxylase / aspartate 1-decarboxylase: JR347_05650.
(5) (R)-Pantoate + beta-Alanine <=> Pantothenate. ATP + (R)-Pantoate + beta-Alanine <=> AMP + Diphosphate + Pantothenate (R02473, EC 6.3.2.1). Catalysed by pantoate--beta-alanine ligase: JR347_05890.

Threonine biosynthesis, aspartate => homoserine => threonine (module M00018, partly present)
(1) L-Aspartate <=> 4-Phospho-L-aspartate. Reaction R00480 (JR347_00915, JR347_06615), as in step 1 of module M00527.
(2) 4-Phospho-L-aspartate <=> L-Aspartate 4-semialdehyde. Reaction R02291 (JR347_04165), as in step 2 of module M00527.
(3) L-Aspartate 4-semialdehyde <=> L-Homoserine. L-Homoserine + NAD+ <=> L-Aspartate 4-semialdehyde + NADH + H+ (R01773, EC 1.1.1.3). Catalysed by homoserine dehydrogenase: JR347_05550. Alternatively: L-Homoserine + NADP+ <=> L-Aspartate 4-semialdehyde + NADPH + H+ (R01775, EC 1.1.1.3). Catalysed by homoserine dehydrogenase: JR347_05550.
(4) L-Homoserine <=> O-Phospho-L-homoserine. Reaction R01771. No gene is listed for this step.
(5) O-Phospho-L-homoserine <=> L-Threonine. Reaction R01466. No gene is listed for this step.

Phenylalanine biosynthesis, chorismate => phenylpyruvate => phenylalanine (module M00024, partly present)
(1) Chorismate <=> Prephenate (R01715, EC 5.4.99.5). Catalysed by chorismate mutase: JR347_01290; chorismate mutase / prephenate dehydratase: pheA (JR347_01285).
(2) Prephenate <=> Phenylpyruvate. Prephenate <=> Phenylpyruvate + H2O + CO2 (R01373, EC 4.2.1.51). Catalysed by chorismate mutase / prephenate dehydratase: pheA.
(3) Phenylpyruvate <=> L-Phenylalanine. L-Phenylalanine + 2-Oxoglutarate <=> Phenylpyruvate + L-Glutamate (R00694, EC 2.6.1.1, 2.6.1.9). Catalysed by aspartate aminotransferase: JR347_01705; histidinol-phosphate aminotransferase: hisC.

Lutein biosynthesis, plants, lycopene => lutein (module M01040, partly present)
(1) Lycopene <=> delta-Carotene. Reaction R06963. No gene is listed for this step.
(2) delta-Carotene <=> alpha-Carotene (R06962, EC 5.5.1.19). Catalysed by lycopene beta-cyclase: JR347_10455.
(3) alpha-Carotene <=> Zeinoxanthin. alpha-Carotene + 2 Reduced ferredoxin + H+ + Oxygen <=> Zeinoxanthin + 2 Oxidized ferredoxin + H2O (R07530, EC 1.14.15.24). Catalysed by beta-carotene 3-hydroxylase: JR347_10470.
(4) Zeinoxanthin <=> Lutein. Reaction R07531. No gene is listed for this step.

Further reactions
3-Oxo-OPC8-CoA <=> OPC6-CoA. OPC6-CoA + Acetyl-CoA <=> CoA + 3-Oxo-OPC8-CoA (R07891, EC 2.3.1.16). Catalysed by acetyl-CoA acyltransferase: JR347_03340.
3-Oxo-OPC6-CoA <=> OPC4-CoA. OPC4-CoA + Acetyl-CoA <=> CoA + 3-Oxo-OPC6-CoA (R07895, EC 2.3.1.16). Catalysed by acetyl-CoA acyltransferase: JR347_03340.
3-Oxo-OPC4-CoA <=> (+)-7-Isojasmonic acid CoA. (+)-7-Isojasmonic acid CoA + Acetyl-CoA <=> CoA + 3-Oxo-OPC4-CoA (R07899, EC 2.3.1.16). Catalysed by acetyl-CoA acyltransferase: JR347_03340.
Acetyl-CoA <=> Acetoacetyl-CoA. 2 Acetyl-CoA <=> CoA + Acetoacetyl-CoA (R00238, EC 2.3.1.16, 2.3.1.9). Catalysed by acetyl-CoA C-acetyltransferase: JR347_11600; acetyl-CoA acyltransferase: JR347_03340.
(S)-3-Methyl-2-oxopentanoic acid <=> L-Isoleucine. L-Isoleucine + 2-Oxoglutarate <=> (S)-3-Methyl-2-oxopentanoic acid + L-Glutamate (R02199, EC 2.6.1.42). Catalysed by branched-chain amino acid aminotransferase: JR347_01055, ilvE.
2-Phosphoglycolate <=> Glycolate. 2-Phosphoglycolate + H2O <=> Glycolate + Orthophosphate (R01334, EC 3.1.3.18). Catalysed by phosphoglycolate phosphatase: JR347_10745.
Glycine <=> L-Serine. 5,10-Methylenetetrahydrofolate + Glycine + H2O <=> Tetrahydrofolate + L-Serine (R00945, EC 2.1.2.1). Catalysed by glycine hydroxymethyltransferase: JR347_05705.
Glycine <=> Ammonia. Glycine + Tetrahydrofolate + NAD+ <=> 5,10-Methylenetetrahydrofolate + Ammonia + CO2 + NADH + H+ (R01221, EC 1.4.1.27). Catalysed by glycine cleavage system P protein (glycine dehydrogenase): gcvP (JR347_02030); dihydrolipoyl dehydrogenase: lpdA (JR347_05410), lpdA (JR347_05590), JR347_11195; glycine cleavage system T protein (aminomethyltransferase): gcvT (JR347_01160); glycine cleavage system H protein: gcvH (JR347_18270).
2-Methoxy-6-all-trans-polyprenyl-1,4-benzoquinol <=> 5-Methoxy-2-methyl-3-(all-trans-polyprenyl)benzene-1,4-diol. S-Adenosyl-L-methionine + 2-Methoxy-6-all-trans-polyprenyl-1,4-benzoquinol <=> S-Adenosyl-L-homocysteine + 5-Methoxy-2-methyl-3-(all-trans-polyprenyl)benzene-1,4-diol (R09737, EC 2.1.1.201). Catalysed by demethylmenaquinone methyltransferase / 2-methoxy-6-polyprenyl-1,4-benzoquinol methylase: ubiE.
3,4-Dihydroxy-L-phenylalanine <=> 4,5-seco-Dopa. 3,4-Dihydroxy-L-phenylalanine + Oxygen <=> 4,5-seco-Dopa (R08836, EC 1.13.11.-). Catalysed by 4,5-DOPA dioxygenase extradiol: ygiD (JR347_08225).
D-Fructose 6-phosphate <=> D-Mannose 6-phosphate. D-Mannose 6-phosphate <=> D-Fructose 6-phosphate (R00772, EC 5.3.1.8). Catalysed by mannose-6-phosphate isomerase: JR347_01930.
D-Mannose 6-phosphate <=> D-Mannose 1-phosphate (R01818, EC 5.4.2.8). Catalysed by phosphomannomutase: glmM (JR347_04610).
D-Mannose 1-phosphate <=> GDP-mannose. GTP + D-Mannose 1-phosphate <=> Diphosphate + GDP-mannose (R00885, EC 2.7.7.13). Catalysed by mannose-1-phosphate guanylyltransferase: JR347_05310.
Anthraniloyl-CoA <=> 2-Methylquinolin-4-ol. Anthraniloyl-CoA + 2 Malonyl-CoA <=> 2-Methylquinolin-4-ol + 3 CO2 + 3 CoA (R12049, EC 2.3.1.-). Catalysed by acyl carrier protein: JR347_15285, JR347_18075.
Indoleglycerol phosphate <=> Indole. Indoleglycerol phosphate <=> Indole + D-Glyceraldehyde 3-phosphate (R02340, EC 4.2.1.20). Catalysed by tryptophan synthase alpha chain: JR347_11100; tryptophan synthase beta chain: trpB.
L-Methionine <=> S-Adenosyl-L-methionine. Orthophosphate + Diphosphate + S-Adenosyl-L-methionine <=> ATP + L-Methionine + H2O (R00177, EC 2.5.1.6). Catalysed by S-adenosylmethionine synthetase: JR347_02410.
Phosphoenolpyruvate <=> 3-Phosphonopyruvate (R00661, EC 5.4.2.9). Catalysed by phosphoenolpyruvate phosphomutase: aepX (JR347_10760).
3-Phosphonopyruvate <=> Phosphonoacetaldehyde. 3-Phosphonopyruvate <=> Phosphonoacetaldehyde + CO2 (R04053, EC 4.1.1.82). Catalysed by phosphonopyruvate decarboxylase: aepY (JR347_10755).
ADP-glucose <=> Amylose. ADP-glucose + Amylose <=> ADP + Amylose (R02421, EC 2.4.1.21). Catalysed by starch synthase: JR347_05885.
Amylose <=> Starch (R02110, EC 2.4.1.18). Catalysed by 1,4-alpha-glucan branching enzyme: JR347_08755.
Ammonia <=> L-Glutamine. ATP + L-Glutamate + Ammonia <=> ADP + Orthophosphate + L-Glutamine (R00253, EC 6.3.1.2). Catalysed by glutamine synthetase: JR347_10790.
L-Glutamine <=> Carbamoyl phosphate. 2 ATP + L-Glutamine + HCO3- + H2O <=> 2 ADP + Orthophosphate + L-Glutamate + Carbamoyl phosphate (R00575, EC 6.3.5.5). Catalysed by carbamoyl-phosphate synthase large subunit: carB (JR347_05975); carbamoyl-phosphate synthase small subunit: carA (JR347_01370).
Canthaxanthin <=> Phoenicoxanthin. Canthaxanthin + 2 Reduced ferredoxin + H+ + Oxygen <=> Phoenicoxanthin + 2 Oxidized ferredoxin + H2O (R07568, EC 1.14.15.24). Catalysed by beta-carotene 3-hydroxylase: JR347_10470.
Phoenicoxanthin <=> Astaxanthin. Phoenicoxanthin + 2 Reduced ferredoxin + H+ + Oxygen <=> Astaxanthin + 2 Oxidized ferredoxin + H2O (R07572, EC 1.14.15.24). Catalysed by beta-carotene 3-hydroxylase: JR347_10470.
L-Ornithine <=> D-Ornithine (R00672, EC 5.1.1.12). Catalysed by ornithine racemase: JR347_12180.
L-Arogenate <=> L-Phenylalanine. L-Arogenate <=> L-Phenylalanine + H2O + CO2 (R00691, EC 4.2.1.51). Catalysed by chorismate mutase / prephenate dehydratase: pheA.
L-Histidine => Hercynine. L-Histidine + 3 S-Adenosyl-L-methionine + H+ <=> Hercynine + 3 S-Adenosyl-L-homocysteine (R01169, EC 2.1.1.44). Catalysed by L-histidine Nalpha-methyltransferase: egtD (JR347_17640).
trans,trans-Farnesyl diphosphate <=> di-trans,poly-cis-Undecaprenyl diphosphate. trans,trans-Farnesyl diphosphate + 8 Isopentenyl diphosphate <=> di-trans,poly-cis-Undecaprenyl diphosphate + 8 Diphosphate (R06447, EC 2.5.1.31). Catalysed by undecaprenyl diphosphate synthase: JR347_05755.
